One subsystem of AGORA2 Salmonella enterica subsp enterica serovar Agona str 10 A 05, a genome-scale metabolic model of Salmonella enterica subsp enterica serovar Agona str 10 A 05, version 2.01: 434 reactions (part 2 of 2).

- Gly-Cys [extracellular space] <-> Gly-Cys [periplasm]. Gly-Cys diffusion extracellular to periplasm, no gene assigned.
- ATP [cytosol] + Gly-Cys [periplasm] + H2O [cytosol] -> ADP [cytosol] + Gly-Cys [cytosol] + H+ [cytosol] + phosphate [cytosol]. Gly-Cys ABC transporter, periplasmatic, no gene assigned.
- Glycerol [extracellular space] <-> Glycerol [periplasm]. Glycerol diffusion extracellular to periplasm, no gene assigned.
- Glycerol [cytosol] <-> Glycerol [periplasm]. Glycerol Transport via Channel, periplasmatic, no gene assigned.
- Glycyl-L-glutamine [extracellular space] <-> Glycyl-L-glutamine [periplasm]. Glycyl-L-glutamine diffusion extracellular to periplasm, no gene assigned.
- ATP [cytosol] + Glycyl-L-glutamine [periplasm] + H2O [cytosol] -> ADP [cytosol] + Glycyl-L-glutamine [cytosol] + H+ [cytosol] + phosphate [cytosol]. Glycyl-L-glutamine transport via ABC system, periplasmatic, no gene assigned.
- Glycyl-L-glutamate [extracellular space] <-> Glycyl-L-glutamate [periplasm]. Glycyl-L-glutamate diffusion extracellular to periplasm, no gene assigned.
- ATP [cytosol] + Glycyl-L-glutamate [periplasm] + H2O [cytosol] -> ADP [cytosol] + Glycyl-L-glutamate [cytosol] + H+ [cytosol] + phosphate [cytosol]. Glycyl-L-glutamate transport via ABC system, periplasmatic, no gene assigned.
- Glycylleucine [extracellular space] <-> Glycylleucine [periplasm]. Glycylleucine diffusion extracellular to periplasm, no gene assigned.
- Glycylleucine [periplasm] + H+ [periplasm] -> Glycylleucine [cytosol] + H+ [cytosol]. Transport of Glycylleucine by the Apical Pept1 Amino Acid Transporters, periplasmatic, no gene assigned.
- Glycyl-L-methionine [extracellular space] <-> Glycyl-L-methionine [periplasm]. Glycyl-L-methionine diffusion extracellular to periplasm, no gene assigned.
- ATP [cytosol] + Glycyl-L-methionine [periplasm] + H2O [cytosol] -> ADP [cytosol] + Glycyl-L-methionine [cytosol] + H+ [cytosol] + phosphate [cytosol]. Glycyl-L-methionine transport via ABC system, periplasmatic, no gene assigned.
- Glycylphenylalanine [extracellular space] <-> Glycylphenylalanine [periplasm]. Glycylphenylalanine diffusion extracellular to periplasm, no gene assigned.
- ATP [cytosol] + Glycylphenylalanine [periplasm] + H2O [cytosol] -> ADP [cytosol] + Glycylphenylalanine [cytosol] + H+ [cytosol] + phosphate [cytosol]. Glycyl-L-phenylalanine transport via ABC system, periplasmatic, no gene assigned.
- Glycylproline [extracellular space] <-> Glycylproline [periplasm]. Glycylproline diffusion extracellular to periplasm, no gene assigned.
- ATP [cytosol] + Glycylproline [periplasm] + H2O [cytosol] -> ADP [cytosol] + Glycylproline [cytosol] + H+ [cytosol] + phosphate [cytosol]. Glycyl-L-proline transport via ABC system, periplasmatic, no gene assigned.
- Glycyl-L-tyrosine [extracellular space] <-> Glycyl-L-tyrosine [periplasm]. Glycyl-L-tyrosine diffusion extracellular to periplasm, no gene assigned.
- ATP [cytosol] + Glycyl-L-tyrosine [periplasm] + H2O [cytosol] -> ADP [cytosol] + Glycyl-L-tyrosine [cytosol] + H+ [cytosol] + phosphate [cytosol]. Glycyl-L-tyrosine transport via ABC system, periplasmatic, no gene assigned.
- Glycine [extracellular space] <-> Glycine [periplasm]. Glycine diffusion extracellular to periplasm, no gene assigned.
- Glycine [periplasm] + H+ [periplasm] <-> Glycine [cytosol] + H+ [cytosol]. Glycine Reversible Transport via Proton Symport, periplasmatic, no gene assigned.
- Guanosine [extracellular space] <-> Guanosine [periplasm]. Guanosine diffusion extracellular to periplasm, no gene assigned.
- Guanosine [periplasm] + H+ [periplasm] <-> Guanosine [cytosol] + H+ [cytosol]. Guanosine Transport in via Proton Symport Reversible, periplasmatic, no gene assigned.
- H2O [extracellular space] <-> H2O [periplasm]. Water diffusion extracellular to periplasm, no gene assigned.
- H2O [periplasm] <-> H2O [cytosol]. H2O Transport via Diffusion, periplasmatic, no gene assigned.
- Hydrogen sulfide [extracellular space] <-> Hydrogen sulfide [periplasm]. Hydrogen sulfide diffusion extracellular to periplasm, no gene assigned.
- Hydrogen sulfide [periplasm] <-> Hydrogen sulfide [cytosol]. h2s transport (diffusion), periplasmatic, no gene assigned.
- Hexadecanoate (n-C16:0) [extracellular space] <-> Hexadecanoate (n-C16:0) [periplasm]. Hexadecanoate (n-C16:0) diffusion extracellular to periplasm, no gene assigned.
- H+ [periplasm] + Hexadecanoate (n-C16:0) [periplasm] -> H+ [cytosol] + Hexadecanoate (n-C16:0) [cytosol]. Hexadecanoate transport via proton symport, periplasmatic, no gene assigned.
- ATP [cytosol] + H2O [cytosol] + Hg2+ [cytosol] -> ADP [cytosol] + H+ [cytosol] + Hg2+ [periplasm] + phosphate [cytosol]. Mercury (Hg+2) ABC transporter, periplasmatic, no gene assigned.
- Hg2+ [extracellular space] <-> Hg2+ [periplasm]. Hg2+ diffusion extracellular to periplasm, no gene assigned.
- L-histidine [extracellular space] <-> L-histidine [periplasm]. L-histidine diffusion extracellular to periplasm, no gene assigned.
- L-histidine [cytosol] <-> L-histidine [periplasm]. Transport of L-Histidine by Y+ Transporter, periplasmatic, no gene assigned.
- ATP [cytosol] + H2O [cytosol] + L-histidine [periplasm] -> ADP [cytosol] + H+ [cytosol] + L-histidine [cytosol] + phosphate [cytosol]. L-histidine transport via ABC system, periplasmatic (EC 3.6.3.21), no gene assigned.
- H+ [periplasm] + L-histidine [periplasm] -> H+ [cytosol] + L-histidine [cytosol]. L histidine transport in via proton symport, periplasmatic, no gene assigned.
- Hypoxanthine [extracellular space] <-> Hypoxanthine [periplasm]. Hypoxanthine diffusion extracellular to periplasm, no gene assigned.
- Hypoxanthine [periplasm] -> Hypoxanthine [cytosol]. Hypoxanthine transport irreversible, periplasmatic, no gene assigned.
- H+ [extracellular space] <-> H+ [periplasm]. proton diffusion extracellular to periplasm, no gene assigned.
- L-Idonate [extracellular space] <-> L-Idonate [periplasm]. L-Idonate diffusion extracellular to periplasm, no gene assigned.
- H+ [periplasm] + L-Idonate [periplasm] <-> H+ [cytosol] + L-Idonate [cytosol]. L-idonate transport via proton symport, reversible, periplasmatic (EC 3.6.3), no gene assigned.
- L-isoleucine [extracellular space] <-> L-isoleucine [periplasm]. L-isoleucine diffusion extracellular to periplasm, no gene assigned.
- ATP [cytosol] + H2O [cytosol] + L-isoleucine [periplasm] -> ADP [cytosol] + H+ [cytosol] + L-isoleucine [cytosol] + phosphate [cytosol]. L-isoleucine transport via ABC system, periplasmatic, no gene assigned.
- H+ [periplasm] + L-isoleucine [periplasm] <-> H+ [cytosol] + L-isoleucine [cytosol]. L-isoleucine reversible transport via proton symport, periplasmatic, no gene assigned.
- myo-inositol [extracellular space] <-> myo-inositol [periplasm]. myo-inositol diffusion extracellular to periplasm, no gene assigned.
- H+ [periplasm] + myo-inositol [periplasm] <-> H+ [cytosol] + myo-inositol [cytosol]. Transport of Inositol via Proton Symport, periplasmatic, no gene assigned.
- Inosine [extracellular space] <-> Inosine [periplasm]. Inosine diffusion extracellular to periplasm, no gene assigned.
- H+ [periplasm] + Inosine [periplasm] <-> H+ [cytosol] + Inosine [cytosol]. Inosine Transport in via Proton Symport, Reversible, periplasmatic, no gene assigned.
- Isoniazid [extracellular space] <-> Isoniazid [periplasm]. Isoniazid diffusion extracellular to periplasm, no gene assigned.
- Isoniazid [periplasm] <-> Isoniazid [cytosol]. Isoniazid permease, periplasmatic, no gene assigned.
- potassium [extracellular space] <-> potassium [periplasm]. potassium diffusion extracellular to periplasm, no gene assigned.
- potassium [periplasm] <-> potassium [cytosol]. potassium transport via uniport reversible (facilitated diffusion), periplasmatic, no gene assigned.
- H+ [periplasm] + potassium [cytosol] -> H+ [cytosol] + potassium [periplasm]. potassium proton antiporter irreversible, periplasmatic, no gene assigned.
- D-lactate [extracellular space] <-> D-lactate [periplasm]. D-lactate diffusion extracellular to periplasm, no gene assigned.
- H+ [periplasm] + D-lactate [periplasm] <-> H+ [cytosol] + D-lactate [cytosol]. D-Lactate Transport via Proton Symport, periplasmatic, no gene assigned.
- L-lactate [extracellular space] <-> L-lactate [periplasm]. L-lactate diffusion extracellular to periplasm, no gene assigned.
- H+ [periplasm] + L-lactate [periplasm] <-> H+ [cytosol] + L-lactate [cytosol]. L-Lactate Reversible Transport via Proton Symport, periplasmatic, no gene assigned.
- L-leucine [extracellular space] <-> L-leucine [periplasm]. L-leucine diffusion extracellular to periplasm, no gene assigned.
- ATP [cytosol] + H2O [cytosol] + L-leucine [periplasm] -> ADP [cytosol] + H+ [cytosol] + L-leucine [cytosol] + phosphate [cytosol]. L-leucine transport via ABC system, periplasmatic, no gene assigned.
- H+ [periplasm] + L-leucine [periplasm] <-> H+ [cytosol] + L-leucine [cytosol]. L-leucine reversible transport via proton symport, periplasmatic, no gene assigned.
- Glycodeoxycholic Acid [extracellular space] <-> Glycodeoxycholic Acid [periplasm]. Glycodeoxycholic Acid diffusion extracellular to periplasm, no gene assigned.
- Maltohexaose [extracellular space] <-> Maltohexaose [periplasm]. Maltohexaose diffusion extracellular to periplasm, no gene assigned.
- ATP [cytosol] + H2O [cytosol] + Maltohexaose [periplasm] -> ADP [cytosol] + H+ [cytosol] + Maltohexaose [cytosol] + phosphate [cytosol]. maltohexaose transport via ABC system, periplasmatic, no gene assigned.
- maltotriose [extracellular space] <-> maltotriose [periplasm]. maltotriose diffusion extracellular to periplasm, no gene assigned.
- ATP [cytosol] + H2O [cytosol] + maltotriose [periplasm] -> ADP [cytosol] + H+ [cytosol] + maltotriose [cytosol] + phosphate [cytosol]. Maltotriose transport via ABC system, periplasmatic (EC 3.6.3), no gene assigned.
- Maltose [extracellular space] <-> Maltose [periplasm]. Maltose diffusion extracellular to periplasm, no gene assigned.
- ATP [cytosol] + H2O [cytosol] + Maltose [periplasm] -> ADP [cytosol] + H+ [cytosol] + Maltose [cytosol] + phosphate [cytosol]. maltose transport via ABC system, periplasmatic (EC 3.6.3.19), no gene assigned.
- Maltose [periplasm] + Phosphoenolpyruvate [cytosol] -> Maltose 6-phosphate [cytosol] + Pyruvate [cytosol]. maltose transport via PEP:Pyr PTS, periplasmatic, no gene assigned.
- L-malate [extracellular space] <-> L-malate [periplasm]. (S)-malate(2-) diffusion extracellular to periplasm, no gene assigned.
- L-malate [periplasm] + Sodium [periplasm] <-> L-malate [cytosol] + Sodium [cytosol]. na1[c]/malate symporter, periplasmatic, no gene assigned.
- H+ [periplasm] + L-malate [periplasm] <-> H+ [cytosol] + L-malate [cytosol]. L-malate reversible transport via proton symport, periplasmatic, no gene assigned.
- 2 H+ [periplasm] + L-malate [periplasm] -> 2 H+ [cytosol] + L-malate [cytosol]. Malate transport via proton symport (2 H), periplasmatic, no gene assigned.
- D-Mannose 6-phosphate [extracellular space] <-> D-Mannose 6-phosphate [periplasm]. D-Mannose 6-phosphate diffusion extracellular to periplasm, no gene assigned.
- D-Mannose 6-phosphate [periplasm] + 2 phosphate [cytosol] -> D-Mannose 6-phosphate [cytosol] + 2 phosphate [periplasm]. Mannose-6-phosphate transport via phosphate antiport, periplasmatic, no gene assigned.
- mannotriose (beta-1,4) [extracellular space] <-> mannotriose (beta-1,4) [periplasm]. mannotriose (beta-1,4) diffusion extracellular to periplasm, no gene assigned.
- ATP [cytosol] + H2O [cytosol] + mannotriose (beta-1,4) [periplasm] -> ADP [cytosol] + H+ [cytosol] + mannotriose (beta-1,4) [cytosol] + phosphate [cytosol]. mannotriose transport via ABC transporter, periplasmatic, no gene assigned.
- D-Mannose [extracellular space] <-> D-Mannose [periplasm]. D-Mannose diffusion extracellular to periplasm, no gene assigned.
- ATP [cytosol] + H2O [cytosol] + D-Mannose [periplasm] -> ADP [cytosol] + H+ [cytosol] + D-Mannose [cytosol] + phosphate [cytosol]. mannose transport via ABC transporter, periplasmatic, no gene assigned.
- D-Mannose [periplasm] + Phosphoenolpyruvate [cytosol] -> D-Mannose 6-phosphate [cytosol] + Pyruvate [cytosol]. D-mannose transport via PEP:Pyr PTS, periplasmatic, no gene assigned.
- Melibiose [extracellular space] <-> Melibiose [periplasm]. Melibiose diffusion extracellular to periplasm, no gene assigned.
- ATP [cytosol] + H2O [cytosol] + Melibiose [periplasm] -> ADP [cytosol] + H+ [cytosol] + Melibiose [cytosol] + phosphate [cytosol]. melibiose transport via ABC system (import), periplasmatic, no gene assigned.
- H+ [periplasm] + Melibiose [periplasm] <-> H+ [cytosol] + Melibiose [cytosol]. Melibiose transport in via symport, reversible, periplasmatic, no gene assigned.
- methanol [extracellular space] <-> methanol [periplasm]. methanol diffusion extracellular to periplasm, no gene assigned.
- methanol [periplasm] <-> methanol [cytosol]. Methanol Diffusion, periplasmatic, no gene assigned.
- L-methionyl-L-alanine [extracellular space] <-> L-methionyl-L-alanine [periplasm]. L-methionyl-L-alanine diffusion extracellular to periplasm, no gene assigned.
- ATP [cytosol] + H2O [cytosol] + L-methionyl-L-alanine [periplasm] -> ADP [cytosol] + H+ [cytosol] + L-methionyl-L-alanine [cytosol] + phosphate [cytosol]. L-methionyl-L-alanine transport via ABC system, periplasmatic, no gene assigned.
- L-methionine-R-sulfoxide [extracellular space] <-> L-methionine-R-sulfoxide [periplasm]. L-methionine-R-sulfoxide diffusion extracellular to periplasm, no gene assigned.
- ATP [cytosol] + H2O [cytosol] + L-methionine-R-sulfoxide [periplasm] -> ADP [cytosol] + H+ [cytosol] + L-methionine-R-sulfoxide [cytosol] + phosphate [cytosol]. L-methionine R-oxide transport via ABC system, periplasmatic, no gene assigned.
- L-Methionine Sulfoxide [extracellular space] <-> L-Methionine Sulfoxide [periplasm]. L-Methionine Sulfoxide diffusion extracellular to periplasm, no gene assigned.
- ATP [cytosol] + H2O [cytosol] + L-Methionine Sulfoxide [periplasm] -> ADP [cytosol] + H+ [cytosol] + L-Methionine Sulfoxide [cytosol] + phosphate [cytosol]. L-methionine S-oxide transport via ABC system, periplasmatic, no gene assigned.
- D-Methionine [extracellular space] <-> D-Methionine [periplasm]. D-Methionine diffusion extracellular to periplasm, no gene assigned.
- ATP [cytosol] + H2O [cytosol] + D-Methionine [periplasm] -> ADP [cytosol] + H+ [cytosol] + D-Methionine [cytosol] + phosphate [cytosol]. D-methionine transport via ABC system, periplasmatic, no gene assigned.
- L-methionine [extracellular space] <-> L-methionine [periplasm]. L-methionine diffusion extracellular to periplasm, no gene assigned.
- ATP [cytosol] + H2O [cytosol] + L-methionine [periplasm] -> ADP [cytosol] + H+ [cytosol] + L-methionine [cytosol] + phosphate [cytosol]. L-methionine transport via ABC system, periplasmatic, no gene assigned.
- magnesium [extracellular space] <-> magnesium [periplasm]. magnesium diffusion extracellular to periplasm, no gene assigned.
- ATP [cytosol] + H2O [cytosol] + magnesium [periplasm] -> ADP [cytosol] + H+ [cytosol] + magnesium [cytosol] + phosphate [cytosol]. magnesium transport via ABC system, periplasmatic, no gene assigned.
- magnesium [cytosol] <-> magnesium [periplasm]. magnesium transport in/out via permease (no H+), periplasmatic, no gene assigned.
- Menaquinone 8 [cytosol] <-> Menaquinone 8 [periplasm]. Menaquinone Secretion/ Uptake (Menaquinone 8), periplasmatic, no gene assigned.
- Menaquinone 8 [extracellular space] <-> Menaquinone 8 [periplasm]. Menaquinone 8 diffusion extracellular to periplasm, no gene assigned.
- Mn2+ [extracellular space] <-> Mn2+ [periplasm]. Mn2+ diffusion extracellular to periplasm, no gene assigned.
- ATP [cytosol] + H2O [cytosol] + Mn2+ [periplasm] -> ADP [cytosol] + H+ [cytosol] + Mn2+ [cytosol] + phosphate [cytosol]. manganese transport via ABC system, periplasmatic, no gene assigned.
- H+ [periplasm] + Mn2+ [periplasm] -> H+ [cytosol] + Mn2+ [cytosol]. manganese transport in via proton symport, periplasmatic, no gene assigned.
- D-Mannitol [extracellular space] <-> D-Mannitol [periplasm]. D-Mannitol diffusion extracellular to periplasm, no gene assigned.
- D-Mannitol [periplasm] + Phosphoenolpyruvate [cytosol] -> D-Mannitol 1-phosphate [cytosol] + Pyruvate [cytosol]. mannitol transport via PEP:Pyr PTS, periplasmatic, no gene assigned.
- Sodium [extracellular space] <-> Sodium [periplasm]. Sodium diffusion extracellular to periplasm, no gene assigned.
- H+ [periplasm] + Sodium [cytosol] -> H+ [cytosol] + Sodium [periplasm]. sodium transport out via proton antiport, periplasmatic, no gene assigned.
- Nitrosochloramphenicol [extracellular space] <-> Nitrosochloramphenicol [periplasm]. Nitrosochloramphenicol diffusion extracellular to periplasm, no gene assigned.
- Ammonium [periplasm] <-> Ammonium [cytosol]. Transport of Ammonium ion, periplasmatic, no gene assigned.
- Ammonium [extracellular space] <-> Ammonium [periplasm]. Ammonium diffusion extracellular to periplasm, no gene assigned.
- nickel [extracellular space] <-> nickel [periplasm]. nickel diffusion extracellular to periplasm, no gene assigned.
- ATP [cytosol] + H2O [cytosol] + nickel [periplasm] -> ADP [cytosol] + H+ [cytosol] + nickel [cytosol] + phosphate [cytosol]. nickel transport via ABC system, periplasmatic, no gene assigned.
- NMN [extracellular space] <-> NMN [periplasm]. NMN diffusion extracellular to periplasm, no gene assigned.
- NMN [periplasm] -> NMN [cytosol]. NMN permease, periplasmatic, no gene assigned.
- Nitrite [extracellular space] <-> Nitrite [periplasm]. Nitrite diffusion extracellular to periplasm, no gene assigned.
- H+ [periplasm] + Nitrite [periplasm] -> H+ [cytosol] + Nitrite [cytosol]. nitrite transport in via proton symport, irreversible, periplasmatic, no gene assigned.
- Nitrite [cytosol] + Nitrate [periplasm] -> Nitrite [periplasm] + Nitrate [cytosol]. nitrate transport in via nitrite antiport, periplasmatic, no gene assigned.
- Nitrate [extracellular space] <-> Nitrate [periplasm]. Nitrate diffusion extracellular to periplasm, no gene assigned.
- H+ [periplasm] + Nitrate [periplasm] -> H+ [cytosol] + Nitrate [cytosol]. nitrate transport in via proton symport, periplasmatic, no gene assigned.
- Nitrazepam, Benzalin, Neozepam [extracellular space] <-> Nitrazepam, Benzalin, Neozepam [periplasm]. Nitrazepam, Benzalin, Neozepam diffusion extracellular to periplasm, no gene assigned.
- O2 [periplasm] -> O2 [cytosol]. O2 transport in via diffusion, periplasmatic, no gene assigned.
- O2 [extracellular space] <-> O2 [periplasm]. O2 diffusion extracellular to periplasm, no gene assigned.
- Oxaloacetate [extracellular space] <-> Oxaloacetate [periplasm]. Oxaloacetate diffusion extracellular to periplasm (EC 5.3.2.2), no gene assigned.
- H+ [periplasm] + Oxaloacetate [periplasm] <-> H+ [cytosol] + Oxaloacetate [cytosol]. Oxaloacetate transport in via proton symport reversible, periplasmatic, no gene assigned.
- octadecanoate (n-C18:0) [extracellular space] <-> octadecanoate (n-C18:0) [periplasm]. octadecanoate (n-C18:0) diffusion extracellular to periplasm, no gene assigned.
- H+ [periplasm] + octadecanoate (n-C18:0) [periplasm] -> H+ [cytosol] + octadecanoate (n-C18:0) [cytosol]. Octadecanoate transport via proton symport, periplasmatic, no gene assigned.
- oxalate(2-) [cytosol] -> oxalate(2-) [periplasm]. Oxalate secretion by diffusion, periplasmatic, no gene assigned.
- oxalate(2-) [extracellular space] <-> oxalate(2-) [periplasm]. oxalate(2-) diffusion extracellular to periplasm, no gene assigned.
- Lead [extracellular space] <-> Lead [periplasm]. Lead diffusion extracellular to periplasm, no gene assigned.
- ATP [cytosol] + H2O [cytosol] + Lead [cytosol] -> ADP [cytosol] + H+ [cytosol] + Lead [periplasm] + phosphate [cytosol]. Lead (Pb+2) ABC transporter, periplasmatic, no gene assigned.
- p-Cresol [extracellular space] <-> p-Cresol [periplasm]. p-Cresol diffusion extracellular to periplasm, no gene assigned.
- H+ [periplasm] + p-Cresol [periplasm] <-> H+ [cytosol] + p-Cresol [cytosol]. p-cresol transport via proton symport, periplasmatic, no gene assigned.
- Protoheme [extracellular space] <-> Protoheme [periplasm]. Protoheme diffusion extracellular to periplasm, no gene assigned.
- ATP [cytosol] + H2O [cytosol] + Protoheme [periplasm] -> ADP [cytosol] + H+ [cytosol] + Protoheme [cytosol] + phosphate [cytosol]. Heme transport via ABC system, periplasmatic, no gene assigned.
- L-phenylalanine [extracellular space] <-> L-phenylalanine [periplasm]. L-phenylalanine diffusion extracellular to periplasm, no gene assigned.
- H+ [periplasm] + L-phenylalanine [periplasm] -> H+ [cytosol] + L-phenylalanine [cytosol]. L-phenylalanine transport via proton symport, periplasmatic, no gene assigned.
- L-phenylalanine [periplasm] <-> L-phenylalanine [cytosol]. Transport of L-Phenylalanine  via Diffusion, periplasmatic, no gene assigned.
- Pimelate [extracellular space] <-> Pimelate [periplasm]. Pimelate diffusion extracellular to periplasm, no gene assigned.
- Pimelate [periplasm] <-> Pimelate [cytosol]. pimelate transport via diffusion, reversible, periplasmatic, no gene assigned.
- ATP [cytosol] + H2O [cytosol] + phosphate [periplasm] -> ADP [cytosol] + H+ [cytosol] + 2 phosphate [cytosol]. phosphate transport via ABC system, periplasmatic, no gene assigned.
- H+ [periplasm] + phosphate [periplasm] -> H+ [cytosol] + phosphate [cytosol]. PIt6b irreversible, periplasmatic, no gene assigned.
- 3 Sodium [periplasm] + phosphate [periplasm] -> 3 Sodium [cytosol] + phosphate [cytosol]. PIt7ir, periplasmatic, no gene assigned.
- phosphate [extracellular space] <-> phosphate [periplasm]. hydrogenphosphate diffusion extracellular to periplasm, no gene assigned.
- (R)-Pantothenate [extracellular space] <-> (R)-Pantothenate [periplasm]. (R)-Pantothenate diffusion extracellular to periplasm, no gene assigned.
- Sodium [periplasm] + (R)-Pantothenate [periplasm] -> Sodium [cytosol] + (R)-Pantothenate [cytosol]. Pantothenate sodium symporter, periplasmatic, no gene assigned.
- H+ [cytosol] + Propionate [cytosol] <-> H+ [periplasm] + Propionate [periplasm]. Propionate transport via proton symport reversible, periplasmatic, no gene assigned.
- Propionate [extracellular space] <-> Propionate [periplasm]. propionate diffusion extracellular to periplasm, no gene assigned.
- Diphosphate [cytosol] -> Diphosphate [periplasm]. Diphosphate exporter, periplasmatic, no gene assigned.
- Diphosphate [extracellular space] <-> Diphosphate [periplasm]. Diphosphate diffusion extracellular to periplasm, no gene assigned.
- Phenylpropanoate [extracellular space] <-> Phenylpropanoate [periplasm]. Phenylpropanoate diffusion extracellular to periplasm, no gene assigned.
- H+ [periplasm] + Phenylpropanoate [periplasm] <-> H+ [cytosol] + Phenylpropanoate [cytosol]. 3-phenylpropionate transport via proton symport, reversible, periplasmatic, no gene assigned.
- L-proline [extracellular space] <-> L-proline [periplasm]. L-proline diffusion extracellular to periplasm, no gene assigned.
- L-proline [periplasm] <-> L-proline [cytosol]. Transport of Proline via Pat4, periplasmatic, no gene assigned.
- ATP [cytosol] + H2O [cytosol] + L-proline [periplasm] -> ADP [cytosol] + H+ [cytosol] + phosphate [cytosol] + L-proline [cytosol]. L-proline transport via ABC system, periplasmatic, no gene assigned.
- H+ [periplasm] + L-proline [periplasm] -> H+ [cytosol] + L-proline [cytosol]. L proline transport in via proton symport, periplasmatic, no gene assigned.
- Sodium [periplasm] + L-proline [periplasm] -> Sodium [cytosol] + L-proline [cytosol]. Na+/Proline-L Symporter, periplasmatic, no gene assigned.
- Putrescine [extracellular space] <-> Putrescine [periplasm]. Putrescine diffusion extracellular to periplasm, no gene assigned.
- ATP [cytosol] + H2O [cytosol] + Putrescine [periplasm] -> ADP [cytosol] + H+ [cytosol] + phosphate [cytosol] + Putrescine [cytosol]. Putrescine-ABC transport, periplasmatic (EC 3.6.3.31), no gene assigned.
- H+ [periplasm] + Putrescine [periplasm] -> H+ [cytosol] + Putrescine [cytosol]. putrescine transport in via proton symport, periplasmatic, no gene assigned.
- Pyruvate [extracellular space] <-> Pyruvate [periplasm]. pyruvate diffusion extracellular to periplasm, no gene assigned.
- D-ribose [extracellular space] <-> D-ribose [periplasm]. D-ribose diffusion extracellular to periplasm, no gene assigned.
- ATP [cytosol] + H2O [cytosol] + D-ribose [periplasm] -> ADP [cytosol] + H+ [cytosol] + phosphate [cytosol] + D-ribose [cytosol]. D-ribose transport via ABC system, periplasmatic (EC 3.6.3.17), no gene assigned.
- ATP [cytosol] + H2O [cytosol] + D-ribose [cytosol] -> ADP [cytosol] + H+ [cytosol] + phosphate [cytosol] + D-ribose [periplasm]. D-ribose transport out via ABC system, periplasmatic, no gene assigned.
- L-Rhamnose [extracellular space] <-> L-Rhamnose [periplasm]. L-Rhamnose diffusion extracellular to periplasm, no gene assigned.
- H+ [periplasm] + L-Rhamnose [periplasm] <-> H+ [cytosol] + L-Rhamnose [cytosol]. L-rhamnose transport via proton symport, periplasmatic, no gene assigned.
- Salicin [extracellular space] <-> Salicin [periplasm]. Salicin diffusion extracellular to periplasm, no gene assigned.
- Phosphoenolpyruvate [cytosol] + Salicin [periplasm] -> Pyruvate [cytosol] + Salicin 6-phosphate [cytosol]. salicin transport via PEP:Pyr PTS, periplasmatic, no gene assigned.
- D-glucitol [extracellular space] <-> D-glucitol [periplasm]. D-glucitol diffusion extracellular to periplasm, no gene assigned.
- Phosphoenolpyruvate [cytosol] + D-glucitol [periplasm] -> Pyruvate [cytosol] + D-Sorbitol 6-phosphate [cytosol]. D sorbitol transport via PEPPyr PTS, periplasmatic, no gene assigned.
- H+ [periplasm] + D-glucitol [periplasm] <-> H+ [cytosol] + D-glucitol [cytosol]. D sorbitol transport in via proton symport, periplasmatic, no gene assigned.
- selenite [extracellular space] <-> selenite [periplasm]. selenite diffusion extracellular to periplasm, no gene assigned.
- selenate [extracellular space] <-> selenate [periplasm]. selenate diffusion extracellular to periplasm, no gene assigned.
- D-serine [extracellular space] <-> D-serine [periplasm]. D-serine diffusion extracellular to periplasm, no gene assigned.
- H+ [periplasm] + D-serine [periplasm] <-> H+ [cytosol] + D-serine [cytosol]. d_Serine transport via proton symport, periplasmatic, no gene assigned.
- L-serine [extracellular space] <-> L-serine [periplasm]. L-serine diffusion extracellular to periplasm, no gene assigned.
- H+ [periplasm] + L-serine [periplasm] -> H+ [cytosol] + L-serine [cytosol]. Major Facilitator (Mfs) Tcdb:2.A.18.8.1, periplasmatic, no gene assigned.
- L-serine [periplasm] <-> L-serine [cytosol]. Major Facilitator (Mfs) Tcdb:2.A.1.44.1, periplasmatic, no gene assigned.
- Siroheme [extracellular space] <-> Siroheme [periplasm]. Siroheme diffusion extracellular to periplasm, no gene assigned.
- ATP [cytosol] + H2O [cytosol] + Siroheme [periplasm] -> ADP [cytosol] + H+ [cytosol] + phosphate [cytosol] + Siroheme [cytosol]. Siroheme transport via ABC system, periplasmatic, no gene assigned.
- sulfate [extracellular space] <-> sulfate [periplasm]. sulfate diffusion extracellular to periplasm, no gene assigned.
- ATP [cytosol] + H2O [cytosol] + sulfate [periplasm] -> ADP [cytosol] + H+ [cytosol] + phosphate [cytosol] + sulfate [cytosol]. sulfate transport via ABC system, periplasmatic (EC 3.6.3.25), no gene assigned.
- Spermidine [extracellular space] <-> Spermidine [periplasm]. Spermidine diffusion extracellular to periplasm, no gene assigned.
- ATP [cytosol] + H2O [cytosol] + Spermidine [periplasm] -> ADP [cytosol] + H+ [cytosol] + phosphate [cytosol] + Spermidine [cytosol]. spermidine transport via ABC system, periplasmatic (EC 3.6.3.31), no gene assigned.
- Sucrose [extracellular space] <-> Sucrose [periplasm]. Sucrose diffusion extracellular to periplasm, no gene assigned.
- Phosphoenolpyruvate [cytosol] + Sucrose [periplasm] -> Pyruvate [cytosol] + Sucrose 6-phosphate [cytosol]. sucrose transport via PEP:Pyr PTS, periplasmatic, no gene assigned.
- Taurine [extracellular space] <-> Taurine [periplasm]. Taurine diffusion extracellular to periplasm, no gene assigned.
- taurocholate [extracellular space] <-> taurocholate [periplasm]. Taurocholate diffusion extracellular to periplasm, no gene assigned.
- taurochenodeoxycholate [extracellular space] <-> taurochenodeoxycholate [periplasm]. taurochenodeoxycholate diffusion extracellular to periplasm, no gene assigned.
- Taurodeoxycholic acid [extracellular space] <-> Taurodeoxycholic acid [periplasm]. Taurodeoxycholic acid diffusion extracellular to periplasm, no gene assigned.
- Thiamin [extracellular space] <-> Thiamin [periplasm]. Thiamin diffusion extracellular to periplasm, no gene assigned.
- ATP [cytosol] + H2O [cytosol] + Thiamin [periplasm] -> ADP [cytosol] + H+ [cytosol] + phosphate [cytosol] + Thiamin [cytosol]. thiamine transport via ABC system, periplasmatic, no gene assigned.
- L-threonine [extracellular space] <-> L-threonine [periplasm]. L-threonine diffusion extracellular to periplasm, no gene assigned.
- H+ [periplasm] + L-threonine [periplasm] <-> H+ [cytosol] + L-threonine [cytosol]. L-threonine reversible transport via proton symport, periplasmatic, no gene assigned.
- Thymidine [extracellular space] <-> Thymidine [periplasm]. Thymidine diffusion extracellular to periplasm, no gene assigned.
- H+ [periplasm] + Thymidine [periplasm] <-> H+ [cytosol] + Thymidine [cytosol]. Thymidine Transport in via Proton Symport Reversible, periplasmatic, no gene assigned.
- Trimethylamine N-oxide [extracellular space] <-> Trimethylamine N-oxide [periplasm]. Trimethylamine N-oxide diffusion extracellular to periplasm, no gene assigned.
- trimethylamine [extracellular space] <-> trimethylamine [periplasm]. trimethylamine diffusion extracellular to periplasm, no gene assigned.
- Trehalose [extracellular space] <-> Trehalose [periplasm]. Trehalose diffusion extracellular to periplasm, no gene assigned.
- Phosphoenolpyruvate [cytosol] + Trehalose [periplasm] -> Pyruvate [cytosol] + alpha,alpha-Trehalose 6-phosphate [cytosol]. trehalose transport via PEP:Pyr PTS, periplasmatic (EC 2.7.1.69), no gene assigned.
- L-tryptophan [extracellular space] <-> L-tryptophan [periplasm]. L-tryptophan diffusion extracellular to periplasm, no gene assigned.
- H+ [periplasm] + L-tryptophan [periplasm] <-> H+ [cytosol] + L-tryptophan [cytosol]. L-tryptophan reversible transport via proton symport, periplasmatic, no gene assigned.
- thiosulfate(2-) [extracellular space] <-> thiosulfate(2-) [periplasm]. thiosulfate(2-) diffusion extracellular to periplasm, no gene assigned.
- ATP [cytosol] + H2O [cytosol] + thiosulfate(2-) [periplasm] -> ADP [cytosol] + H+ [cytosol] + phosphate [cytosol] + thiosulfate(2-) [cytosol]. thiosulfate transport via ABC system, periplasmatic (EC 3.6.3.25), no gene assigned.
- tetradecanoate (n-C14:0) [extracellular space] <-> tetradecanoate (n-C14:0) [periplasm]. tetradecanoate (n-C14:0) diffusion extracellular to periplasm, no gene assigned.
- H+ [periplasm] + tetradecanoate (n-C14:0) [periplasm] -> H+ [cytosol] + tetradecanoate (n-C14:0) [cytosol]. Tetradecanoate transport via proton symport, periplasmatic, no gene assigned.
- L-tyrosine [extracellular space] <-> L-tyrosine [periplasm]. L-tyrosine diffusion extracellular to periplasm, no gene assigned.
- H+ [periplasm] + L-tyrosine [periplasm] <-> H+ [cytosol] + L-tyrosine [cytosol]. L-tyrosine reversible transport via proton symport, periplasmatic, no gene assigned.
- uracil [extracellular space] <-> uracil [periplasm]. uracil diffusion extracellular to periplasm, no gene assigned.
- H+ [periplasm] + uracil [periplasm] -> H+ [cytosol] + uracil [cytosol]. uracil transport in via proton symport, periplasmatic, no gene assigned.
- Uridine [extracellular space] <-> Uridine [periplasm]. Uridine diffusion extracellular to periplasm, no gene assigned.
- H+ [periplasm] + Uridine [periplasm] <-> H+ [cytosol] + Uridine [cytosol]. Uridine Transport in via Proton Symport Reversible, periplasmatic, no gene assigned.
- L-valine [extracellular space] <-> L-valine [periplasm]. L-valine diffusion extracellular to periplasm, no gene assigned.
- ATP [cytosol] + H2O [cytosol] + L-valine [periplasm] -> ADP [cytosol] + H+ [cytosol] + phosphate [cytosol] + L-valine [cytosol]. L-valine transport via ABC system, periplasmatic, no gene assigned.
- H+ [periplasm] + L-valine [periplasm] <-> H+ [cytosol] + L-valine [cytosol]. L-valine reversible transport via proton symport, periplasmatic, no gene assigned.
- Xanthine [extracellular space] <-> Xanthine [periplasm]. Xanthine diffusion extracellular to periplasm, no gene assigned.
- H+ [periplasm] + Xanthine [periplasm] -> H+ [cytosol] + Xanthine [cytosol]. xanthine transport in via proton symport, periplasmatic, no gene assigned.
- xanthosine [extracellular space] <-> xanthosine [periplasm]. xanthosine diffusion extracellular to periplasm, no gene assigned.
- H+ [periplasm] + xanthosine [periplasm] <-> H+ [cytosol] + xanthosine [cytosol]. Xanthosine transport via proton symport (periplasm), periplasmatic, no gene assigned.
- aldehydo-D-xylose [extracellular space] <-> aldehydo-D-xylose [periplasm]. aldehydo-D-xylose diffusion extracellular to periplasm, no gene assigned.
- ATP [cytosol] + H2O [cytosol] + aldehydo-D-xylose [periplasm] -> ADP [cytosol] + H+ [cytosol] + phosphate [cytosol] + aldehydo-D-xylose [cytosol]. D-xylose transport via ABC system, periplasmatic, no gene assigned.
- aldehydo-D-xylose [periplasm] <-> aldehydo-D-xylose [cytosol]. D-Xylose Reversible Transport, periplasmatic, no gene assigned.
- Zinc [extracellular space] <-> Zinc [periplasm]. Zinc diffusion extracellular to periplasm, no gene assigned.
- ATP [cytosol] + H2O [cytosol] + Zinc [periplasm] -> ADP [cytosol] + H+ [cytosol] + phosphate [cytosol] + Zinc [cytosol]. zinc transport via ABC system, periplasmatic (EC 3.6.3.5), no gene assigned.

Subsystem: Transport, periplasmatic